397 (emmaatlls/git_repository_emma): genome-scale metabolic model of an organism or community that the file does not name
File 397.xml in the GitHub repository emmaatlls/git_repository_emma.

The model has 2873 reactions, 1874 metabolites and 1808 genes. Metabolites by compartment: cytosol 1175, periplasm 366, extracellular space 333.
The model file names no subsystems; reactions are grouped by the subsystem or pathway that their identifiers have in BiGG, VMH, KEGG or MetaCyc, so a group may be only a fragment of its pathway.

Subsystems (reactions, genes):
- Reactions with no subsystem: 347, 23
- Transport, Inner Membrane: 284, 301
- Fatty Acid Metabolism: 147, 15
- Alternate Carbon Metabolism: 135, 158
- Cofactor and Prosthetic Group Biosynthesis: 123, 156
- Transport, Outer Membrane Porin: 123, 20
- Transport: 122, 124
- Glycerophospholipid metabolism: 111, 33
- Transport, Outer Membrane: 104, 37
- PHAs Metabolism: 96, 8
- Nucleotide Salvage Pathway: 96, 107
- Inorganic Ion Transport and Metabolism: 71, 100
- Cell Envelope Biosynthesis: 51, 48
- Arginine and proline metabolism: 48, 60
- Membrane Lipid Metabolism: 48, 28
- Murein Recycling: 35, 36
- Transport, ABC system: 35, 58
- Transport, extracellular: 34, 20
- Alginate biosynthesis: 31, 11
- Cholesterol degradation: 30, 8
- Oxidative Phosphorylation: 30, 90
- Valine, leucine, and isoleucine metabolism: 26, 28
- Aromatic Compounds Degradation, B Ketoadipate pathway: 23, 25
- Purine and Pyrimidine Biosynthesis: 23, 32
- Alternate Carbon and Nitrogen source, Amines and Polyamines Metabolism: 21, 35
- Tyrosine, Tryptophan, and Phenylalanine Metabolism: 20, 31
- Alternate Carbon and Nitrogen source, Dipeptide Metabolism: 19, 4
- Glycolysis / Gluconeogenesis: 19, 27
- Nitrogen metabolism: 18, 17
- Transport, solvent extrusion: 17, 13
- Histidine metabolism: 17, 22
- Lysine metabolism: 16, 16
- Murein Biosynthesis: 16, 19
- Threonine and Lysine Metabolism: 16, 31
- Iron uptake and metabolism: 16, 22
- Methionine Metabolism: 15, 23
- Cysteine Metabolism: 14, 31
- Butanoate metabolism: 13, 27
- Folate Metabolism: 13, 22
- Glycine and Serine Metabolism: 12, 29
- Citric Acid Cycle: 12, 19
- Pentose phosphate pathway: 12, 15
- 4 hydroxyphenylacetate catabolism: 11, 10
- Valine, leucine and isoleucine degradation: 11, 21
- ATP-driven transport: 11, 13
- Xenobiotic tolerance: 11, 6
- Lipopolysaccharide Biosynthesis / Recycling: 11, 6
- Pyruvate metabolism: 10, 15
- Alanine and Aspartate Metabolism: 10, 19
- Exchange and demand reactions: 10, 0
- Starch and sucrose metabolism: 10, 7
- Lipids: 9, 8
- Alternate Carbon and Nitrogen source, D Amino acids Metabolism: 8, 4
- Amino Acid Metabolism: 8, 5
- Cofactor and Prosthetic Group Metabolism: 8, 13
- Lipid Metabolism: 7, 3
- Fatty Acid Degradation: 7, 10
- Fatty acid activation: 7, 3
- Phosphate and sulfur: 7, 1
- Amino acids and related molecules: 7, 3
- Anaplerotic Reactions: 7, 9
- Tyrosine metabolism: 6, 8
- Alternate Carbon and Nitrogen source, Nucleotide Metabolism: 6, 6
- Aromatic Compounds Degradation, Nicotinic acid pathway: 6, 3
- Carbohydrates and related molecules: 6, 3
- Sulfur metabolism: 6, 7
- Phenylalanine, tyrosine and tryptophan biosynthesis: 6, 6
- Heavy Metal Tolerance: 6, 5
- Glutamate metabolism: 6, 8
- Metabolite Repair: 6, 1
- Methylglyoxal Metabolism: 5, 20
- Nucleotide Metabolism: 5, 4
- Pyrimidine catabolism: 5, 5
- Glyoxylate and dicarboxylate metabolism: 5, 9
- Aromatic Acid Breakdown: 4, 5
- Transport of unknown mechanism: 4, 0
- Fructose and mannose metabolism: 4, 5
- Propanoate metabolism: 4, 4
- Redox Metabolism: 4, 8
- Other Amino Acid Metabolism: 4, 8
- Glycine, serine and threonine metabolism: 4, 8
- Aromatic Compound degradation: 4, 3
- Secondary transporters: 4, 1
- Glyoxylate Metabolism: 4, 5
- Central Metabolism: 3, 7
- Alternate Carbon and Nitrogen source, Hydroxy proline metabolism: 3, 2
- Glycolysis: 3, 5
- Alternate Carbon, Ascorbate and Aldarate Metabolism: 3, 4
- Nucleotides: 3, 5
- Purine metabolism: 3, 4
- TCA cycle: 3, 5
- Cell Envelope Biosynthesis, Cellulose Metabolism: 3, 2
- NAD Metabolism: 3, 2
- Inorganic polyphosphates metabolism: 3, 2
- Fatty acid synthesis: 3, 2
- Phenylalanine metabolism: 3, 4
- Benzoate degradation: 2, 3
- Vitamins & Cofactor Biosynthesis: 2, 1
- Lysine biosynthesis: 2, 2
- Selenoamino acid metabolism: 2, 3
- aminophosphonate metabolism: 2, 1
- Phosphonate and phosphinate metabolism: 2, 2
- Glycerolipid metabolism: 2, 4
- beta-Alanine metabolism: 2, 3
- Pentose and glucuronate interconversions: 2, 1
- Methionine Salvage: 2, 1
- Pyrimidine metabolism: 2, 2
- ROS Detoxification: 2, 6
- Oxidoreduction of electron transfer metabolites: 2, 2
- Sulfite metabolism: 2, 5
- Energy Metabolism: 2, 2
- Fatty acid biosynthesis: 2, 1
- Folate biosynthesis: 2, 2
- Inositol Metabolism: 2, 4
- Membrane bioenergetics: 2, 2
- PEP-dependent transporter: 2, 1
- Galactose metabolism: 2, 1
- Glutathione metabolism: 2, 4
- Channel-type facilitator: 2, 4
- Biomass and maintenance functions: 2, 2
- Gluconeogenesis: 2, 2
- Thiamine metabolism: 2, 1
- Pantothenate and CoA biosynthesis: 1, 1
- Ubiquinone and other terpenoid-quinone biosynthesis: 1, 0
- Riboflavin metabolism: 1, 3
- Alternate Carbon, Butanediol Metabolism: 1, 5
- Nucleotides and nucleic acids: 1, 0
- Vitamins and Cofactor Biosynthesis: 1, 2
- Coenzymes and prosthetic groups: 1, 1
- Tryptophan metabolism: 1, 2
- Ubiquinone Biosynthesis: 1, 1
- Cofactor and Prosthetic Group Biosynthesis, Pantothenate and CoA Biosynthesis: 1, 1
- arsenate detoxification II: 1, 1
- Lysine degradation: 1, 1
- Carbon metabolism: 1, 0
- Cysteine and methionine metabolism: 1, 0
- Alternate Carbon and Nitrogen source, Ectoine Metabolism: 1, 2
- Pyrimidine metabolism (De novo): 1, 1
- Formaldehyde Metabolism: 1, 1
- Methane metabolism: 1, 6
- Vitamin B12 and protoheme metabolism: 1, 0
- Amino acid metabolism: Alanine, Aspartate and Glutamate metabolism: 1, 1
- Carbohydrate Metabolism: 1, 1
- Terpenoid backbone biosynthesis: 1, 2
- Aromatic Compounds Degradation, Toluene Pathway: 1, 0
- Citrate cycle (TCA cycle): 1, 1
- Fatty acid elongation: 1, 2
- Alternate Carbon: 1, 1
- Membrane Metabolism: 1, 2
- Cofactor and Prosthetic Group Biosynthesis, Terpenoid backbone biosynthesis: 1, 1
- Inositol phosphate metabolism: 1, 0
- Other: 1, 0
- NO3 transport: 1, 2
- Stickland Reaction: 1, 0
- ORN transport: 1, 1
- Photorespiration/Glyoxylate Degredation: 1, 1
- Vitamin B6 metabolism: 1, 0
- Aromatic Compounds Degradation, Phenylacetyl CoA Catabolom: 1, 3
- penicillin breakdown: 1, 1
- Aromatic Compounds Degradation, Homogentisate pathway: 1, 2
- Purine metabolism (De novo): 1, 1
- Translation: 1, 2
- Energy Production and Conversion: 1, 0
- UREA CYCLE: 1, 8

Biomass reaction Biomass reaction: 0.000223 10-Formyltetrahydrofolate [cytosol] + 0.513689 L-Alanine [cytosol] + 0.000223 S-Adenosyl-L-methionine [cytosol] + 0.295792 L-Arginine [cytosol] + 0.241055 L-Asparagine [cytosol] + 0.241055 L-Aspartate [cytosol] + 54.1248 ATP [cytosol] + 0.005205 Calcium [cytosol] + 0.005205 Chloride [cytosol] + 0.000576 Coenzyme A [cytosol] + 0.0001 Co2+ [cytosol] + 0.133508 CTP [cytosol] + 0.000709 Copper [cytosol] + 0.09158 L-Cysteine [cytosol] + 0.026166 DATP [cytosol] + 0.027017 DCTP [cytosol] + 0.027017 DGTP [cytosol] + 0.026166 DTTP [cytosol] + 0.000223 Flavin adenine dinucleotide oxidized [cytosol] + 0.006715 Fe2+ [cytosol] + 0.007808 Iron (Fe3+) [cytosol] + 0.26316 L-Glutamine [cytosol] + 0.26316 L-Glutamate [cytosol] + 0.612638 Glycine [cytosol] + 0.215096 GTP [cytosol] + 48.6015 H2O [cytosol] + 0.094738 L-Histidine [cytosol] + 0.290529 L-Isoleucine [cytosol] + 0.195193 Potassium [cytosol] + 0.019456 KDO(2)-lipid IV(A) [periplasm] + 0.450531 L-Leucine [cytosol] + 0.343161 L-Lysine [cytosol] + 0.153686 L-Methionine [cytosol] + 0.008675 Magnesium [cytosol] + 0.000223 5,10-Methylenetetrahydrofolate [cytosol] + 0.000691 Manganese [cytosol] + 0.0001 Menaquinol 8 [cytosol] + 0.013894 Two disacharide linked murein units, pentapeptide crosslinked tetrapeptide (A2pm->D-ala) (middle of chain) [periplasm] + 0.001831 Nicotinamide adenine dinucleotide [cytosol] + 0.000447 Nicotinamide adenine dinucleotide phosphate [cytosol] + 0.017868 Phosphatidylethanolamine (dihexadecanoyl, n-C16:0) [cytosol] + 0.045946 Phosphatidylethanolamine (dihexadecanoyl, n-C16:0) [periplasm] + 0.054154 Phosphatidylethanolamine (dihexadec-9enoyl, n-C16:1) [cytosol] + 0.02106 Phosphatidylethanolamine (dihexadec-9enoyl, n-C16:1) [periplasm] + 0.185265 L-Phenylalanine [cytosol] + 0.000223 Protoheme [cytosol] + 0.221055 L-Proline [cytosol] + 0.000223 Pyridoxal 5'-phosphate [cytosol] + 0.000223 Riboflavin C17H20N4O6 [cytosol] + 0.215792 L-Serine [cytosol] + 0.000223 Siroheme [cytosol] + 0.004338 Sulfate [cytosol] + 0.000223 5,6,7,8-Tetrahydrofolate [cytosol] + 0.000223 Thiamine diphosphate [cytosol] + 0.253687 L-Threonine [cytosol] + 0.056843 L-Tryptophan [cytosol] + 0.137896 L-Tyrosine [cytosol] + 0.144104 UTP [cytosol] + 0.423162 L-Valine [cytosol] + 0.000341 Zinc [cytosol] => 53.95 ADP [cytosol] + 53.95 H+ [cytosol] + 53.9457 Phosphate [cytosol] + 0.773903 Diphosphate [cytosol]